EMBL GEMs Pyramidobacter piscolens W5455: Oxidative Phosphorylation
Organism: Pyramidobacter piscolens W5455
4 reactions and 3 genes.
The model file names no subsystems; reactions are grouped by the subsystem or pathway that their identifiers have in BiGG, VMH, KEGG or MetaCyc, so a group may be only a fragment of its pathway.

1. L-Lactate dehydrogenase (ubiquinone), EC 1.1.2.3
   L-Lactate + Ubiquinone-8 → Pyruvate + Ubiquinol-8  (cytosol)
   Genes: MWL86_RS10785 [WP_040550811_1]

2. L-Lactate dehydrogenase (menaquinone), EC 1.1.2.3
   L-Lactate + Menaquinone 8 → Menaquinol 8 + Pyruvate  (cytosol)
   Genes: MWL86_RS10785 [WP_040550811_1]

3. QRr
   H+ + NADPH + Ubiquinone → NADP+ + Ubiquinol  (cytosol)
   Genes: WP_040550795.1

4. Thioredoxin reductase (NADPH), EC 1.8.1.9
   H+ + NADPH + Oxidized thioredoxin → NADP+ + Reduced thioredoxin  (cytosol)
   Genes: MWL86_RS10100 [WP_009165190_1]